A KEGG organism pathway
Organism: Sinorhizobium meliloti RMO17 (Prokaryotes > Bacteria > Alphaproteobacteria > Sinorhizobium)
Derived from the reference map by orthology, which does not show that the pathway is active here.

Reaction sequence 1:
1. L-Glutamate => L-Glutamyl 5-phosphate. ATP + L-Glutamate <=> ADP + L-Glutamyl 5-phosphate (R00239, EC 2.7.2.11). Catalysed by glutamate 5-kinase: DU99_17070.
2. L-Glutamyl 5-phosphate => L-Glutamate 5-semialdehyde. L-Glutamate 5-semialdehyde + Orthophosphate + NADP+ <=> L-Glutamyl 5-phosphate + NADPH + H+ (R03313, EC 1.2.1.41). Catalysed by glutamate-5-semialdehyde dehydrogenase: proA (DU99_17075).
3. L-Glutamate 5-semialdehyde <=> (S)-1-Pyrroline-5-carboxylate. L-Glutamate 5-semialdehyde <=> (S)-1-Pyrroline-5-carboxylate + H2O (R03314). Non-enzymatic.
4. (S)-1-Pyrroline-5-carboxylate <=> L-Proline. L-Proline + NADP+ <=> (S)-1-Pyrroline-5-carboxylate + NADPH + H+ (R01251, EC 1.5.1.2). Catalysed by pyrroline-5-carboxylate reductase: DU99_13080, DU99_25685.

Reaction sequence 2:
1. L-Arginine => L-Ornithine. L-Arginine + H2O <=> L-Ornithine + Urea (R00551, EC 3.5.3.1). Catalysed by arginase: DU99_16560, DU99_21330.
2. L-Ornithine => Putrescine. L-Ornithine <=> Putrescine + CO2 (R00670, EC 4.1.1.17). Catalysed by ornithine decarboxylase: DU99_15860, DU99_23890.

Reaction sequence 3:
1. L-Proline => (S)-1-Pyrroline-5-carboxylate. L-Proline + Quinone <=> (S)-1-Pyrroline-5-carboxylate + Hydroquinone (R01253, EC 1.5.5.2). Catalysed by RHH-type transcriptional regulator, proline utilization regulon repressor / proline dehydrogenase / delta 1-pyrroline-5-carboxylate dehydrogenase: putA (DU99_02490).
2. (S)-1-Pyrroline-5-carboxylate <=> L-Glutamate 5-semialdehyde. L-Glutamate 5-semialdehyde <=> (S)-1-Pyrroline-5-carboxylate + H2O (R03314). Non-enzymatic.
3. L-Glutamate 5-semialdehyde => L-Glutamate. L-Glutamate 5-semialdehyde + NADP+ + H2O <=> L-Glutamate + NADPH + H+ (R13148, EC 1.2.1.88). Catalysed by RHH-type transcriptional regulator, proline utilization regulon repressor / proline dehydrogenase / delta 1-pyrroline-5-carboxylate dehydrogenase: putA.

Reaction sequence 4 (genes listed for only part of it):
1. L-Arginine => Agmatine. L-Arginine <=> Agmatine + CO2 (R00566, EC 4.1.1.19). Catalysed by arginine decarboxylase: DU99_23885.
2. Agmatine => Putrescine. Agmatine + H2O <=> Putrescine + Urea (R01157, EC 3.5.3.11). Catalysed by agmatinase: DU99_06450.
3. New starting compound: S-Adenosyl-L-methionine => S-Adenosylmethioninamine. Reaction R00178. No gene is listed for this step.
4. S-Adenosylmethioninamine + Putrescine => Spermidine. Reaction R01920. No gene is listed for this step.

Further reactions:
N4-Acetylaminobutanal => 4-Acetamidobutanoate. N4-Acetylaminobutanal + NAD+ + H2O <=> 4-Acetamidobutanoate + NADH + H+ (R05050, EC 1.2.1.3). Catalysed by aldehyde dehydrogenase (NAD+): DU99_13925, DU99_18035, DU99_20920, DU99_29375.
gamma-L-Glutamylputrescine => gamma-Glutamyl-gamma-aminobutyraldehyde. gamma-L-Glutamylputrescine + H2O + Oxygen <=> gamma-Glutamyl-gamma-aminobutyraldehyde + Ammonia + Hydrogen peroxide (R07415, EC 1.4.3.-). Catalysed by gamma-glutamylputrescine oxidase: DU99_03605, DU99_13935, DU99_16305.
(S)-1-Pyrroline-5-carboxylate <=> L-Proline. L-Proline + NAD+ <=> (S)-1-Pyrroline-5-carboxylate + NADH + H+ (R01248, EC 1.5.1.2). Catalysed by pyrroline-5-carboxylate reductase: DU99_13080, DU99_25685.
4-Guanidinobutanamide => 4-Guanidinobutanoate. 4-Guanidinobutanamide + H2O <=> 4-Guanidinobutanoate + Ammonia (R03180, EC 3.5.1.4). Catalysed by amidase: DU99_18080, DU99_22250.
L-Arginine => 5-Guanidino-2-oxopentanoate. L-Arginine + Pyruvate <=> 5-Guanidino-2-oxopentanoate + L-Alanine (R08197, EC 2.6.1.84). Catalysed by arginine:pyruvate transaminase: DU99_02980.
4-Aminobutyraldehyde => 4-Aminobutanoate. 4-Aminobutyraldehyde + NADP+ + H2O <=> 4-Aminobutanoate + NADPH + H+ (R01986, EC 1.2.1.3). Catalysed by aldehyde dehydrogenase (NAD+): DU99_13925, DU99_18035, DU99_20920, DU99_29375.
4-Aminobutyraldehyde => 4-Aminobutanoate. 4-Aminobutyraldehyde + NAD+ + H2O <=> 4-Aminobutanoate + NADH + H+ (R02549, EC 1.2.1.19, 1.2.1.3). Catalysed by aldehyde dehydrogenase (NAD+): DU99_13925, DU99_18035, DU99_20920, DU99_29375; aminobutyraldehyde dehydrogenase: DU99_12695.
Putrescine => 4-Aminobutyraldehyde. Putrescine + Pyruvate <=> 4-Aminobutyraldehyde + L-Alanine (R08714, EC 2.6.1.113). Catalysed by putrescine---pyruvate transaminase: DU99_20890.
Carboxyspermidine => Spermidine. Carboxyspermidine <=> Spermidine + CO2 (R09081, EC 4.1.1.96). Catalysed by carboxynorspermidine decarboxylase: DU99_25820.
Creatinine <=> Creatine. Creatinine + H2O <=> Creatine (R01884, EC 3.5.2.10). Catalysed by creatinine amidohydrolase: DU99_15830.
Creatinine => N-Methylhydantoin. Creatinine + H2O <=> N-Methylhydantoin + Ammonia (R02922, EC 3.5.4.21). Catalysed by cytosine/creatinine deaminase: DU99_18060, DU99_32645.
N-Methylhydantoin <=> N-Carbamoylsarcosine. ATP + N-Methylhydantoin + 2 H2O <=> ADP + Orthophosphate + N-Carbamoylsarcosine (R03187, EC 3.5.2.14). Catalysed by N-methylhydantoinase A: DU99_19605; N-methylhydantoinase B: DU99_19610.
L-Glutamate 5-semialdehyde => L-Glutamate. L-Glutamate 5-semialdehyde + NAD+ + H2O <=> L-Glutamate + NADH + H+ (R00245, EC 1.2.1.88). Catalysed by RHH-type transcriptional regulator, proline utilization regulon repressor / proline dehydrogenase / delta 1-pyrroline-5-carboxylate dehydrogenase: putA.
(S)-1-Pyrroline-5-carboxylate => L-Glutamate. (S)-1-Pyrroline-5-carboxylate + NAD+ + 2 H2O <=> L-Glutamate + NADH + H+ (R00707, EC 1.2.1.88). Catalysed by RHH-type transcriptional regulator, proline utilization regulon repressor / proline dehydrogenase / delta 1-pyrroline-5-carboxylate dehydrogenase: putA.
L-1-Pyrroline-3-hydroxy-5-carboxylate => Hydroxyproline. Hydroxyproline + NAD+ <=> L-1-Pyrroline-3-hydroxy-5-carboxylate + NADH + H+ (R03291, EC 1.5.1.2). Catalysed by pyrroline-5-carboxylate reductase: DU99_13080, DU99_25685.
L-1-Pyrroline-3-hydroxy-5-carboxylate => Hydroxyproline. Hydroxyproline + NADP+ <=> L-1-Pyrroline-3-hydroxy-5-carboxylate + NADPH + H+ (R03293, EC 1.5.1.2). Catalysed by pyrroline-5-carboxylate reductase: DU99_13080, DU99_25685.
L-4-Hydroxyglutamate semialdehyde => L-erythro-4-Hydroxyglutamate. L-erythro-4-Hydroxyglutamate + NADH + H+ <=> L-4-Hydroxyglutamate semialdehyde + NAD+ + H2O (R05051, EC 1.2.1.88). Catalysed by RHH-type transcriptional regulator, proline utilization regulon repressor / proline dehydrogenase / delta 1-pyrroline-5-carboxylate dehydrogenase: putA.
L-erythro-4-Hydroxyglutamate => (4R)-4-Hydroxy-2-oxoglutarate. L-erythro-4-Hydroxyglutamate + 2-Oxoglutarate <=> (4R)-4-Hydroxy-2-oxoglutarate + L-Glutamate (R05052, EC 2.6.1.1). Catalysed by aspartate aminotransferase: DU99_13005, DU99_17730, DU99_19615.
L-erythro-4-Hydroxyglutamate => (4R)-4-Hydroxy-2-oxoglutarate. D-Aspartate + (4R)-4-Hydroxy-2-oxoglutarate <=> Oxaloacetate + L-erythro-4-Hydroxyglutamate (R05053, EC 2.6.1.21). Catalysed by D-alanine transaminase: DU99_07665, DU99_25220.
L-1-Pyrroline-3-hydroxy-5-carboxylate => L-erythro-4-Hydroxyglutamate. L-1-Pyrroline-3-hydroxy-5-carboxylate + NAD+ + 2 H2O <=> L-erythro-4-Hydroxyglutamate + NADH + H+ (R04444, EC 1.2.1.88). Catalysed by RHH-type transcriptional regulator, proline utilization regulon repressor / proline dehydrogenase / delta 1-pyrroline-5-carboxylate dehydrogenase: putA.
L-1-Pyrroline-3-hydroxy-5-carboxylate => L-erythro-4-Hydroxyglutamate. L-1-Pyrroline-3-hydroxy-5-carboxylate + NADP+ + 2 H2O <=> L-erythro-4-Hydroxyglutamate + NADPH + H+ (R04445, EC 1.2.1.88). Catalysed by RHH-type transcriptional regulator, proline utilization regulon repressor / proline dehydrogenase / delta 1-pyrroline-5-carboxylate dehydrogenase: putA.
L-Ornithine <=> L-Proline. L-Ornithine <=> L-Proline + Ammonia (R00671, EC 4.3.1.12). Catalysed by ornithine cyclodeaminase: DU99_26935.
Peptide => L-Proline. Peptide + H2O <=> L-Proline + Peptide (R00135, EC 3.4.11.5). Catalysed by proline iminopeptidase: DU99_05785, DU99_15560.
trans-3-Hydroxy-L-proline => 1-Pyrroline-2-carboxylate. trans-3-Hydroxy-L-proline <=> 1-Pyrroline-2-carboxylate + H2O (R04374, EC 4.2.1.77). Catalysed by trans-L-3-hydroxyproline dehydratase: DU99_32020.
Carboxynorspermidine => Norspermidine. Carboxynorspermidine <=> Norspermidine + CO2 (R09082, EC 4.1.1.96). Catalysed by carboxynorspermidine decarboxylase: DU99_25820.
cis-3-Hydroxy-L-proline => 1-Pyrroline-2-carboxylate. cis-3-Hydroxy-L-proline <=> 1-Pyrroline-2-carboxylate + H2O (R11625, EC 4.2.1.171). Catalysed by cis-L-3-hydroxyproline dehydratase: DU99_32025.

The pathway described above: Arginine and proline metabolism - Sinorhizobium meliloti RMO17
KEGG pathway smer00330
Class: Metabolism > Amino acid metabolism

Modules complete in this genome:
Polyamine biosynthesis, arginine => ornithine => putrescine (M00134)
Proline biosynthesis, glutamate => proline (M00015)
Proline degradation, proline => glutamate (M00970)
